Vitamins and Cofactor Biosynthesis in an organism or community that the file does not name
Subsystem of bg11-EX_photon_e478.046-treatment_5h_37.5Context_Model (extrevaro/e-merlin), a genome-scale metabolic model of an organism or community that the file does not name. It holds 4 reactions and 2 genes.
The model file names no subsystems; reactions are grouped by the subsystem or pathway that their identifiers have in BiGG, VMH, KEGG or MetaCyc, so a group may be only a fragment of its pathway.

1. Cob(II)yrinic acid a,c-diamide reductase (CYRDAR)
   NADH + 2 Cob(II)yrinate a,c diamide => H+ + NAD+ + 2 Cob(I)yrinate a,c diamide  (cytosol)

2. Adenosylcobinamide-phosphate synthase (ADCPS1), EC 6.3.1.10
   ATP C10H12N5O13P3 + Adenosyl-cobyric acid + 1-Aminopropan-2-ol => ADP C10H12N5O10P2 + H+ + Phosphate + Adenosyl cobinamide  (cytosol)
   Genes: SGL_RS12265

3. Adenosylcobinamide-phosphate synthase (ADCPS2), EC 6.3.1.10
   ATP C10H12N5O13P3 + Adenosyl-cobyric acid + D-1-Aminopropan-2-ol O-phosphate => ADP C10H12N5O10P2 + H+ + Adenosyl cobinamide phosphate + Phosphate  (cytosol)
   Genes: SGL_RS12265

4. Phosphopantothenate-cysteine ligase (PPNCL), EC 6.3.2.5
   CTP C9H12N3O14P3 + L-Cysteine + D-4'-Phosphopantothenate => H+ + Phosphate + CDP C9H12N3O11P2 + N-((R)-4-Phosphopantothenoyl)-L-cysteine  (cytosol)
   Genes: SGL_RS08945